Histidine metabolism in an organism or community that the file does not name
Subsystem of SRR9205996.asm1 (Gibbons-Lab/2021_microbiome_course_data), a genome-scale metabolic model of an organism or community that the file does not name. It holds 14 reactions and 16 genes.
The model file names no subsystems; reactions are grouped by the subsystem or pathway that their identifiers have in BiGG, VMH, KEGG or MetaCyc, so a group may be only a fragment of its pathway.

reaction | equation | compartment | EC | gene rule | PMID
ALLTAHr: Allantoate amidinohydrolase  reversible | Allantoate + H2O <=> (-)-Ureidoglycolate + Urea | cytosol | 3.5.3.4 | - | -
PRPPS: Phosphoribosylpyrophosphate synthetase | ATP + Alpha-D-Ribose 5-phosphate <=> AMP + H+ + 5-Phospho-alpha-D-ribose 1-diphosphate | cytosol | 2.7.6.1 | k141_34_253 | -
ATPPRT: ATP phosphoribosyltransferase | ATP + 5-Phospho-alpha-D-ribose 1-diphosphate => Diphosphate + 1-(5-Phosphoribosyl)-ATP | cytosol | 2.4.2.17 | k141_14_68 | -
PRATPP: Phosphoribosyl-ATP pyrophosphatase | H2O + 1-(5-Phosphoribosyl)-ATP => H+ + Diphosphate + 1-(5-Phosphoribosyl)-AMP | cytosol | 3.6.1.31 | k141_10_22 or k141_15_20 or k141_34_11 | -
PRAMPC: Phosphoribosyl-AMP cyclohydrolase | H2O + 1-(5-Phosphoribosyl)-AMP => 1-(5-Phosphoribosyl)-5-[(5-phosphoribosylamino)methylideneamino]imidazole-4-carboxamide | cytosol | 3.5.4.19 | k141_10_22 or k141_34_11 | -
PRMICI: 1-(5-phosphoribosyl)-5-[(5-phosphoribosylamino)methylideneamino)imidazole-4-carboxamide isomerase | 1-(5-Phosphoribosyl)-5-[(5-phosphoribosylamino)methylideneamino]imidazole-4-carboxamide <=> 5-[(5-phospho-1-deoxyribulos-1-ylamino)methylideneamino]-1-(5-phosphoribosyl)imidazole-4-carboxamide | cytosol | 5.3.1.16 | k141_34_267 | -
IG3PS: Imidazole-glycerol-3-phosphate synthase | L-Glutamine + 5-[(5-phospho-1-deoxyribulos-1-ylamino)methylideneamino]-1-(5-phosphoribosyl)imidazole-4-carboxamide => 5-Amino-1-(5-Phospho-D-ribosyl)imidazole-4-carboxamide + D-erythro-1-(Imidazol-4-yl)glycerol 3-phosphate + L-Glutamate + H+ | cytosol | 2.4.2.-, 4.1.3.- | k141_10_234 or k141_34_249 or (k141_10_234 and k141_21_111) or (k141_10_234 and k141_34_249) | -
IGPDH: Imidazoleglycerol-phosphate dehydratase | D-erythro-1-(Imidazol-4-yl)glycerol 3-phosphate => H2O + 3-(Imidazol-4-yl)-2-oxopropyl phosphate | cytosol | 4.2.1.19 | k141_34_250 | -
HSTPT: Histidinol-phosphate transaminase | L-Glutamate + 3-(Imidazol-4-yl)-2-oxopropyl phosphate => 2-Oxoglutarate + L-Histidinol phosphate | cytosol | 2.6.1.9 | k141_19_10 or k141_21_306 or k141_34_42 | -
HISTP: Histidinol-phosphatase | H2O + L-Histidinol phosphate => L-Histidinol + Phosphate | cytosol | 3.1.3.15 | k141_12_43 or k141_15_183 or k141_34_250 or k141_34_300 | -
HDH: Histidinol dehydrogenase, cytosol | H2O + L-Histidinol + 2 Nicotinamide adenine dinucleotide => 3 H+ + L-Histidine + 2 Nicotinamide adenine dinucleotide - reduced | cytosol | 1.1.1.23 | k141_34_11 | -
HISTD: Histidinol dehydrogenase | H2O + L-Histidinol + 2 Nicotinamide adenine dinucleotide => 3 H+ + L-Histidine + 2 Nicotinamide adenine dinucleotide - reduced | cytosol | 1.1.1.23 | k141_34_11 | -
HISTDa: Histidinol dehydrogenase step (Histidinal forming) | L-Histidinol + Nicotinamide adenine dinucleotide <=> H+ + L-histidinal + Nicotinamide adenine dinucleotide - reduced | cytosol | - | k141_34_11 | -
HISTDb: Histidinol dehydrogenase (histidine forming) | H2O + L-histidinal + Nicotinamide adenine dinucleotide => 2 H+ + L-Histidine + Nicotinamide adenine dinucleotide - reduced | cytosol | - | k141_34_11 | -

Genes: k141_14_68, k141_34_11, k141_12_43, k141_15_183, k141_34_250, k141_34_300, k141_19_10, k141_21_306, k141_34_42, k141_10_234, k141_34_249, k141_21_111, k141_10_22, k141_15_20, k141_34_267, k141_34_253